glycolysis IV (plant cytosol) in an organism or community that the file does not name
Subsystem of B_thetaiotaomicron_VPI5482 (cumbof/muODE), a genome-scale metabolic model of an organism or community that the file does not name. It holds 37 reactions and 16 genes.

reaction | equation | compartment | EC | gene rule | PMID
rxn00459_c0: 2-phospho-D-glycerate hydro-lyase (phosphoenolpyruvate-forming) | 2-Phospho-D-glycerate <=> H2O + Phosphoenolpyruvate | cytosol | 4.2.1.11 | NC_004663_1_4688 | -
rxn00148_c0: ATP:pyruvate 2-O-phosphotransferase | H+ + ADP + Phosphoenolpyruvate => Pyruvate + ATP | cytosol | 2.7.1.40 | NC_004663_1_2904 | -
rxn00304_c0: GTP:pyruvate 2-O-phosphotransferase | H+ + Phosphoenolpyruvate + GDP => Pyruvate + GTP | cytosol | 2.7.1.40 | NC_004663_1_2904 | -
rxn00411_c0: CTP:pyruvate 2-O-phosphotransferase | H+ + Phosphoenolpyruvate + CDP => Pyruvate + CTP | cytosol | 2.7.1.40 | NC_004663_1_2904 | -
rxn00554_c0: CTP:D-fructose-6-phosphate 1-phosphotransferase | CTP + D-fructose-6-phosphate => H+ + CDP + D-fructose-1,6-bisphosphate | cytosol | 2.7.1.11 | NC_004663_1_1135 or NC_004663_1_2118 or NC_004663_1_3441 | -
rxn00786_c0: D-fructose-1,6-bisphosphate D-glyceraldehyde-3-phosphate-lyase (glycerone-phosphate-forming) | D-fructose-1,6-bisphosphate <=> Glycerone-phosphate + Glyceraldehyde3-phosphate | cytosol | 4.1.2.13 | NC_004663_1_1139 or NC_004663_1_1701 or NC_004663_1_1734 | -
rxn00747_c0: D-glyceraldehyde-3-phosphate aldose-ketose-isomerase | Glyceraldehyde3-phosphate <=> Glycerone-phosphate | cytosol | 5.3.1.1 | NC_004663_1_4032 | -
rxn01334_c0: Sedoheptulose 1,7-bisphosphate D-glyceraldehyde-3-phosphate-lyase | Sedoheptulose 1,7-bisphosphate <=> Glycerone-phosphate + D-Erythrose4-phosphate | cytosol | 4.1.2.13 | NC_004663_1_1139 or NC_004663_1_1701 or NC_004663_1_1734 | -
rxn01870_c0: D-Fructose 1-phosphate D-glyceraldehyde-3-phosphate-lyase | D-fructose-1-phosphate <=> Glycerone-phosphate + D-Glyceraldehyde | cytosol | 4.1.2.13 | NC_004663_1_1139 or NC_004663_1_1701 or NC_004663_1_1734 | -
rxn15116_c0: beta-D-fructose-1,6-bisphosphate D-glyceraldehyde-3-phosphate-lyase (glycerone-phosphate-forming) | 1,6-di-O-phosphonato-beta-D-fructofuranose <=> Glycerone-phosphate + Glyceraldehyde3-phosphate | cytosol | 4.1.2.13 | NC_004663_1_1139 or NC_004663_1_1701 or NC_004663_1_1734 | -
rxn00779_c0: D-glyceraldehyde 3-phosphate:NADP+ oxidoreductase | H2O + NADP + Glyceraldehyde3-phosphate => 2 H+ + NADPH + 3-Phosphoglycerate | cytosol | 1.2.1.9 | - | -
rxn01100_c0: ATP:3-phospho-D-glycerate 1-phosphotransferase | ATP + 3-Phosphoglycerate <=> ADP + 1,3-Bisphospho-D-glycerate | cytosol | 2.7.2.3 | NC_004663_1_1714 | -
rxn00781_c0: D-Glyceraldehyde-3-phosphate:NAD+ oxidoreductase(phosphorylating) | Phosphate + NAD + Glyceraldehyde3-phosphate <=> H+ + NADH + 1,3-Bisphospho-D-glycerate | cytosol | 1.2.1.12 | NC_004663_1_4375 | -
rxn01106_c0: 2-Phospho-D-glycerate 2,3-phosphomutase | 2-Phospho-D-glycerate <=> 3-Phosphoglycerate | cytosol | 5.4.2.12 | NC_004663_1_1138 or NC_004663_1_1702 or NC_004663_1_2461 or NC_004663_1_3506 | -
rxn01346_c0: CTP:Sedoheptulose 7-phosphate 1-phosphotransferase | CTP + Sedoheptulose7-phosphate => H+ + CDP + Sedoheptulose 1,7-bisphosphate | cytosol | 2.7.1.11 | NC_004663_1_1135 or NC_004663_1_2118 or NC_004663_1_3441 | -
rxn02315_c0: CTP:D-Tagatose 6-phosphate 1-phosphotransferase | CTP + D-Tagatose 6-phosphate => H+ + CDP + D-Tagatose 1,6-biphosphate | cytosol | 2.7.1.11 | NC_004663_1_1135 or NC_004663_1_2118 or NC_004663_1_3441 | -
rxn15063_c0: CTP:D-fructose-6-phosphate 1-phosphotransferase | CTP + 6-O-phosphonato-beta-D-fructofuranose => H+ + CDP + 1,6-di-O-phosphonato-beta-D-fructofuranose | cytosol | 2.7.1.11 | NC_004663_1_1135 or NC_004663_1_2118 or NC_004663_1_3441 | -
rxn00460_c0: UTP:pyruvate 2-O-phosphotransferase | H+ + UDP + Phosphoenolpyruvate => Pyruvate + UTP | cytosol | 2.7.1.40 | NC_004663_1_2904 | -
rxn00556_c0: UTP:D-fructose-6-phosphate 1-phosphotransferase | UTP + D-fructose-6-phosphate => H+ + UDP + D-fructose-1,6-bisphosphate | cytosol | 2.7.1.11 | NC_004663_1_1135 or NC_004663_1_2118 or NC_004663_1_3441 | -
rxn01347_c0: UTP:Sedoheptulose 7-phosphate 1-phosphotransferase | UTP + Sedoheptulose7-phosphate => H+ + UDP + Sedoheptulose 1,7-bisphosphate | cytosol | 2.7.1.11 | NC_004663_1_1135 or NC_004663_1_2118 or NC_004663_1_3441 | -
rxn02316_c0: UTP:D-Tagatose 6-phosphate 1-phosphotransferase | UTP + D-Tagatose 6-phosphate => H+ + UDP + D-Tagatose 1,6-biphosphate | cytosol | 2.7.1.11 | NC_004663_1_1135 or NC_004663_1_2118 or NC_004663_1_3441 | -
rxn15065_c0: UTP:D-fructose-6-phosphate 1-phosphotransferase | UTP + 6-O-phosphonato-beta-D-fructofuranose => H+ + UDP + 1,6-di-O-phosphonato-beta-D-fructofuranose | cytosol | 2.7.1.11 | NC_004663_1_1135 or NC_004663_1_2118 or NC_004663_1_3441 | -
rxn00517_c0: ITP:pyruvate 2-O-phosphotransferase | H+ + Phosphoenolpyruvate + IDP => Pyruvate + ITP | cytosol | 2.7.1.40 | NC_004663_1_2904 | -
rxn00557_c0: ITP:D-fructose-6-phosphate 1-phosphotransferase | ITP + D-fructose-6-phosphate => H+ + IDP + D-fructose-1,6-bisphosphate | cytosol | 2.7.1.11 | NC_004663_1_1135 or NC_004663_1_2118 or NC_004663_1_3441 | -
rxn01348_c0: ITP:Sedoheptulose 7-phosphate 1-phosphotransferase | ITP + Sedoheptulose7-phosphate => H+ + IDP + Sedoheptulose 1,7-bisphosphate | cytosol | 2.7.1.11 | NC_004663_1_1135 or NC_004663_1_2118 or NC_004663_1_3441 | -
rxn02317_c0: ITP:D-Tagatose 6-phosphate 1-phosphotransferase | ITP + D-Tagatose 6-phosphate => H+ + IDP + D-Tagatose 1,6-biphosphate | cytosol | 2.7.1.11 | NC_004663_1_1135 or NC_004663_1_2118 or NC_004663_1_3441 | -
rxn15066_c0: ITP:D-fructose-6-phosphate 1-phosphotransferase | ITP + 6-O-phosphonato-beta-D-fructofuranose => H+ + IDP + 1,6-di-O-phosphonato-beta-D-fructofuranose | cytosol | 2.7.1.11 | NC_004663_1_1135 or NC_004663_1_2118 or NC_004663_1_3441 | -
rxn00840_c0: dATP:pyruvate 2-O-phosphotransferase | H+ + Phosphoenolpyruvate + dADP => Pyruvate + dATP | cytosol | 2.7.1.40 | NC_004663_1_2904 | -
rxn01354_c0: dGTP:pyruvate 2-O-phosphotransferase | H+ + Phosphoenolpyruvate + dGDP => Pyruvate + dGTP | cytosol | 2.7.1.40 | NC_004663_1_2904 | -
rxn01667_c0: NTP:pyruvate O2-phosphotransferase | H+ + Phosphoenolpyruvate + NDP => Pyruvate + NTP | cytosol | 2.7.1.40 | NC_004663_1_2904 | -
rxn00545_c0: ATP:D-fructose-6-phosphate 1-phosphotransferase | ATP + D-fructose-6-phosphate => H+ + ADP + D-fructose-1,6-bisphosphate | cytosol | 2.7.1.11 | NC_004663_1_1135 or NC_004663_1_2118 or NC_004663_1_3441 | -
rxn00551_c0: diphosphate:D-fructose-6-phosphate 1-phosphotransferase | PPi + D-fructose-6-phosphate => H+ + Phosphate + D-fructose-1,6-bisphosphate | cytosol | 2.7.1.90 | NC_004663_1_1135 or NC_004663_1_2118 or NC_004663_1_314 or NC_004663_1_3441 | -
rxn01343_c0: ATP:Sedoheptulose 7-phosphate 1-phosphotransferase | ATP + Sedoheptulose7-phosphate => H+ + ADP + Sedoheptulose 1,7-bisphosphate | cytosol | 2.7.1.11 | NC_004663_1_1135 or NC_004663_1_2118 or NC_004663_1_3441 | -
rxn02314_c0: ATP:D-tagatose-6-phosphate 1-phosphotransferase | ATP + D-Tagatose 6-phosphate => H+ + ADP + D-Tagatose 1,6-biphosphate | cytosol | 2.7.1.11 | NC_004663_1_1135 or NC_004663_1_2118 or NC_004663_1_3441 | -
rxn02936_c0: 3-Phospho-D-erythronate hydro-lyase | 3-Phospho-D-erythronate <=> H2O + Phosphoenol-4-deoxy-3-tetrulosonate | cytosol | 4.2.1.11 | NC_004663_1_4688 | -
rxn15298_c0: diphosphate:beta-D-fructose-6-phosphate 1-phosphotransferase | PPi + 6-O-phosphonato-beta-D-fructofuranose => H+ + Phosphate + 1,6-di-O-phosphonato-beta-D-fructofuranose | cytosol | 2.7.1.90 | NC_004663_1_1135 or NC_004663_1_2118 or NC_004663_1_314 or NC_004663_1_3441 | -
rxn15493_c0: ATP:D-fructose-6-phosphate 1-phosphotransferase | ATP + 6-O-phosphonato-beta-D-fructofuranose => H+ + ADP + 1,6-di-O-phosphonato-beta-D-fructofuranose | cytosol | 2.7.1.11 | NC_004663_1_1135 or NC_004663_1_2118 or NC_004663_1_3441 | -